AGORA2 Clostridium bifermentans ATCC 19299: Tetrahydrobiopterin metabolism
Organism: Clostridium bifermentans ATCC 19299
3 reactions and 4 genes.

1. 6, 7-Dihydropteridine Reductase, EC 1.5.1.34
   6,7-dihydrobiopterin + H+ + NADH → NAD+ + 5,6,7,8-tetrahydrobiopterin  (cytosol)
   Genes: g.208271.CDS.887

2. GTP Cyclohydrolase I, EC 3.5.4.16
   GTP + H2O → 7,8-dihydroneopterin 3-triphosphate(4-) + Formate + H+  (cytosol)
   Genes: g.208271.CDS.1605 or (g.208271.CDS.3132 or g.208271.CDS.3334)

3. NADPH:6, 7-Dihydropteridine Oxidoreductase Ec:1.5.1.34
   6,7-dihydrobiopterin + H+ + NADPH → NADP+ + 5,6,7,8-tetrahydrobiopterin  (cytosol)
   Genes: g.208271.CDS.887